Pathway: Folate biosynthesis - Dehalococcoides mccartyi DCMB5
KEGG pathway dmd00790
Organism: Dehalococcoides mccartyi DCMB5 (Prokaryotes > Bacteria > Chloroflexota > Dehalococcoides)
Derived from the reference map by orthology, which does not show that the pathway is active here.
Class: Metabolism > Metabolism of cofactors and vitamins

Tetrahydrobiopterin biosynthesis, GTP => BH4 (module M00842, partly present):
1) GTP => Formamidopyrimidine nucleoside triphosphate. GTP + H2O <=> Formamidopyrimidine nucleoside triphosphate (R00428, EC 3.5.4.16). Catalysed by GTP cyclohydrolase IA: folE (dcmb_1067).
2) Formamidopyrimidine nucleoside triphosphate => 2,5-Diaminopyrimidine nucleoside triphosphate. Formamidopyrimidine nucleoside triphosphate + H2O <=> 2,5-Diaminopyrimidine nucleoside triphosphate + Formate (R05046, EC 3.5.4.16). Catalysed by GTP cyclohydrolase IA: folE.
3) 2,5-Diaminopyrimidine nucleoside triphosphate <=> 2,5-Diamino-6-(5'-triphosphoryl-3',4'-trihydroxy-2'-oxopentyl)-amino-4-oxopyrimidine (R05048, EC 3.5.4.16). Catalysed by GTP cyclohydrolase IA: folE.
4) 2,5-Diamino-6-(5'-triphosphoryl-3',4'-trihydroxy-2'-oxopentyl)-amino-4-oxopyrimidine => 7,8-Dihydroneopterin 3'-triphosphate. 7,8-Dihydroneopterin 3'-triphosphate + H2O <=> 2,5-Diamino-6-(5'-triphosphoryl-3',4'-trihydroxy-2'-oxopentyl)-amino-4-oxopyrimidine (R04639, EC 3.5.4.16). Catalysed by GTP cyclohydrolase IA: folE.
5) 7,8-Dihydroneopterin 3'-triphosphate => 6-Pyruvoyltetrahydropterin. 7,8-Dihydroneopterin 3'-triphosphate <=> 6-Pyruvoyltetrahydropterin + Triphosphate (R04286, EC 4.2.3.12). Catalysed by 6-pyruvoyltetrahydropterin/6-carboxytetrahydropterin synthase: dcmb_1491.
6) 6-Pyruvoyltetrahydropterin => Tetrahydrobiopterin. Reaction R08208. No gene is listed for this step.

Further reactions:
6-(Hydroxymethyl)-7,8-dihydropterin => 6-Hydroxymethyl-7,8-dihydropterin diphosphate. ATP + 6-(Hydroxymethyl)-7,8-dihydropterin <=> AMP + 6-Hydroxymethyl-7,8-dihydropterin diphosphate (R03503, EC 2.7.6.3). Catalysed by 2-amino-4-hydroxy-6-hydroxymethyldihydropteridine diphosphokinase: folK (dcmb_1490).
6-(Hydroxymethyl)-7,8-dihydropterin => Dihydropteroate. 6-(Hydroxymethyl)-7,8-dihydropterin + 4-Aminobenzoate <=> Dihydropteroate + H2O (R03066, EC 2.5.1.15). Catalysed by dihydropteroate synthase: folP (dcmb_1489).
6-Hydroxymethyl-7,8-dihydropterin diphosphate => Dihydropteroate. 6-Hydroxymethyl-7,8-dihydropterin diphosphate + 4-Aminobenzoate <=> Diphosphate + Dihydropteroate (R03067, EC 2.5.1.15). Catalysed by dihydropteroate synthase: folP.
Dihydropteroate => Dihydrofolate. ATP + Dihydropteroate + L-Glutamate <=> ADP + Orthophosphate + Dihydrofolate (R02237, EC 6.3.2.12, 6.3.2.17). Catalysed by dihydrofolate synthase / folylpolyglutamate synthase: folC (dcmb_15).
GTP => 2,5-Diamino-6-(5-phospho-D-ribosylamino)pyrimidin-4(3H)-one. GTP + 4 H2O <=> Formate + 2,5-Diamino-6-(5-phospho-D-ribosylamino)pyrimidin-4(3H)-one + 2 Orthophosphate (R00425, EC 3.5.4.25). Catalysed by 3,4-dihydroxy 2-butanone 4-phosphate synthase / GTP cyclohydrolase II: ribBA (dcmb_1052).
7,8-Dihydroneopterin 3'-triphosphate => 6-Carboxy-5,6,7,8-tetrahydropterin. 7,8-Dihydroneopterin 3'-triphosphate + H2O <=> 6-Carboxy-5,6,7,8-tetrahydropterin + Acetaldehyde + Triphosphate (R09959, EC 4.1.2.50). Catalysed by 6-pyruvoyltetrahydropterin/6-carboxytetrahydropterin synthase: dcmb_1491.
Tetrahydrofolate <=> THF-L-glutamate. ATP + Tetrahydrofolate + L-Glutamate <=> ADP + Orthophosphate + THF-L-glutamate (R00942, EC 6.3.2.17). Catalysed by dihydrofolate synthase / folylpolyglutamate synthase: folC.
Molybdoenzyme molybdenum cofactor => Guanylyl molybdenum cofactor. Molybdoenzyme molybdenum cofactor + GTP <=> Guanylyl molybdenum cofactor + Diphosphate (R11581, EC 2.7.7.77). Catalysed by molybdenum cofactor guanylyltransferase: dcmb_124.
THF-polyglutamate <=> THF-polyglutamate. ATP + THF-polyglutamate(n) + L-Glutamate <=> ADP + Orthophosphate + THF-polyglutamate(n+1) (R04241, EC 6.3.2.17). Catalysed by dihydrofolate synthase / folylpolyglutamate synthase: folC.
